CS_bin_1_pep (JianfengLiu1/Biohydrogen_GEMs_iMeta), a genome-scale metabolic model of an organism or community that the file does not name: subsystems with one or two reactions
The model file names no subsystems; reactions are grouped by the subsystem or pathway that their identifiers have in BiGG, VMH, KEGG or MetaCyc, so a group may be only a fragment of its pathway.

1. 2 succinyl 6 hydroxy 2 4 cyclohexadiene 1 carboxylate synthase, EC 2.2.1.9, 2.5.1.64, 4.1.1.71, 4.1.3.-, 4.2.99.20
   2-Oxoglutarate + H+ + Isochorismate <=> 2-Succinyl-6-hydroxy-2,4-cyclohexadiene-1-carboxylate + CO2 + Pyruvate  (cytosol)
   Genes: CS_bin_1_GM001764
Subsystem: Ubiquinone and other terpenoid-quinone biosynthesis

1. Phosphoacetylglucosamine mutase, EC 5.4.2.3
   N-Acetyl-D-glucosamine 6-phosphate <=> N-Acetyl-D-glucosamine 1-phosphate  (cytosol)
Subsystem: Aminosugars metabolism

1. O3-Acetyl-L-serine acetate-lyase (adding hydrogen sulfide), cytosol, EC 2.5.1.47
   O-Acetyl-L-serine + Selenide => Acetate + Selenocysteine  (cytosol)
2. Selenocysteine lyase (nadph)
   NADPH + Selenocysteine => L-Alanine + NADP+ + Selenide  (cytosol)
   Genes: CS_bin_1_GM000380 or CS_bin_1_GM002059
Subsystem: Selenoamino acid metabolism

1. Adenylate kinase (d form)
   DAMP + DATP <=> 2 DADP  (cytosol)
   Genes: CS_bin_1_GM001495
2. Nucleoside-diphosphatase (dUDP), EC 3.6.1.23
   DUDP + H2O => DUMP + H+ + Phosphate  (cytosol)
Subsystem: Nucleotides

1. Phosphoribosylformylglycinamidine cyclo-ligase, EC 6.3.3.1
   ATP + 2-(Formamido)-N1-(5-phospho-D-ribosyl)acetamidine => ADP + 5-amino-1-(5-phospho-D-ribosyl)imidazole + Phosphate + H+  (cytosol)
   Genes: CS_bin_1_GM001892
2. Phosphoribosylaminoimidazole carboxylase  ATP dependent
   5-amino-1-(5-phospho-D-ribosyl)imidazole + ATP + CO2 + H2O => 5-amino-1-(5-phospho-D-ribosyl)imidazole-4-carboxylate + ADP + 2 H+ + Phosphate  (cytosol)
   Genes: CS_bin_1_GM000036
Subsystem: Purine metabolism (De novo)

1. Phosphoribosylaminoimidazole carboxylase, EC 4.1.1.21
   5-amino-1-(5-phospho-D-ribosyl)imidazole + CO2 <=> 5-amino-1-(5-phospho-D-ribosyl)imidazole-4-carboxylate + H+  (cytosol)
   Genes: CS_bin_1_GM000036
Subsystem: IMP Biosynthesis

1. Alcohol dehydrogenase  glycerol  NADP, EC 1.1.1.2, 1.1.1.21, 1.1.1.372, 1.1.1.72
   D-Glyceraldehyde + H+ + NADPH <=> Glycerol + NADP+  (cytosol)
   Genes: CS_bin_1_GM001394
Subsystem: Glycerolipid metabolism

1. N-acetyl-D-mannosamine kinase
   N-Acetyl-D-mannosamine + ATP => N-Acetyl-D-mannosamine 6-phosphate + ADP + H+  (cytosol)
   Genes: CS_bin_1_GM000141
2. Myo-inositol 3-phosphatase
   H2O + 1D-myo-Inositol 3-phosphate => Myo-Inositol + Phosphate  (cytosol)
Subsystem: Carbohydrate Metabolism

1. Anthranilate synthase 2, EC 4.1.3.27
   Chorismate + Ammonium => Anthranilate + H2O + H+ + Pyruvate  (cytosol)
   Genes: CS_bin_1_GM002151 or CS_bin_1_GM002152
Subsystem: Phenylalanine, tyrosine and tryptophan biosynthesis

1. ATP:pantetheine-4'-phosphate adenylyltransferase, EC 2.7.7.3
   ATP + H+ + Pantetheine 4'-phosphate => Dephospho-CoA + Diphosphate  (cytosol)
   Genes: CS_bin_1_GM000877
Subsystem: Cofactor and Prosthetic Group Biosynthesis, Pantothenate and CoA Biosynthesis

1. L-aspartate oxidase, EC 1.4.1.21
   L-Aspartate + NAD+ => 2 H+ + Iminoaspartate + NADH  (cytosol)
   Genes: CS_bin_1_GM001386
Subsystem: Nicotinate and nicotinamide metabolism

1. Arsenate reductase (thioredoxin), EC 1.20.4.1, 1.20.4.4
   Arsenate + Reduced thioredoxin + 2 H+ => Arsenite + H2O + Oxidized thioredoxin  (cytosol)
   Genes: CS_bin_1_GM000409
Subsystem: arsenate detoxification II

1. Beta-glucosidase, EC 3.2.1.21, 3.2.1.74
   Cellobiose + H2O <=> 2 D-Glucose  (cytosol)
   Genes: CS_bin_1_GM002007
2. Alpha glucosidase, EC 3.2.1.20
   H2O + Maltose => 2 D-Glucose  (cytosol)
   Genes: CS_bin_1_GM000623
Subsystem: Starch and sucrose metabolism

1. Benzaldehyde dehydrogenase, EC 1.2.1.28, 1.2.1.29
   Benzaldehyde + H2O + NAD+ <=> Benzoate + 2 H+ + NADH  (cytosol)
   Genes: CS_bin_1_GM001072
2. 4-hydroxybenzaldehyde dehydrogenase, EC 1.2.1.28, 1.2.1.64
   4-Hydroxybenzaldehyde + H2O + NAD+ <=> 4-Hydroxybenzoate + 2 H+ + NADH  (cytosol)
   Genes: CS_bin_1_GM001072
Subsystem: Aromatic Compound degradation

1. Catalase, EC 1.11.1.21, 1.11.1.6
   2 Hydrogen peroxide => 2 H2O + O2  (cytosol)
   Genes: CS_bin_1_GM001546
2. Superoxide dismutase, EC 1.15.1.1
   2 H+ + 2 Superoxide anion => Hydrogen peroxide + O2  (cytosol)
   Genes: CS_bin_1_GM000976 or CS_bin_1_GM002322
Subsystem: ROS Detoxification

1. Cellulose synthase  UDP forming
   H2O [cytosol] + 4 UDPglucose [cytosol] => Cellulose (n=4 repeating units) [periplasm] + 4 H+ [cytosol] + 4 UDP [cytosol]
Subsystem: Cell Envelope Biosynthesis, Cellulose Metabolism

1. Cellobiose phosphorylase, EC 2.4.1.20
   Cellobiose + Phosphate <=> D-Glucose 1-phosphate + D-Glucose  (cytosol)
Subsystem: Cellulose Metabolism

1. Choline dehydrogenase, EC 1.1.1.1
   Choline + NAD+ => Betaine aldehyde + H+ + NADH  (cytosol)
   Genes: CS_bin_1_GM001394
Subsystem: Other Amino Acid Metabolism

1. DGAK
   Alpha D-glucose => D-Fructose  (cytosol)
2. Mannose 1 phosphate guanylyltransferase, EC 2.7.7.13
   GTP + H+ + D-Mannose 1-phosphate => GDP-D-mannose + Diphosphate  (cytosol)
   Genes: CS_bin_1_GM000331 or CS_bin_1_GM000705 or CS_bin_1_GM001532
Subsystem: Fructose and mannose metabolism

1. GTP cyclohydrolase II
   GTP + 3 H2O => 2 5 Diamino 6 hydroxy 4 5 phosphoribosylamino pyrimidine + Formate + 2 H+ + Diphosphate  (cytosol)
   Genes: CS_bin_1_GM001863
2. Diaminohydroxyphosphoribosylaminopyrimidine deaminase
   2 5 Diamino 6 hydroxy 4 5 phosphoribosylamino pyrimidine + H2O + H+ => 5-Amino-6-(5'-phosphoribosylamino)uracil + Ammonium  (cytosol)
Subsystem: Riboflavin metabolism

1. Glycine betaine demethylase
   Glycine betaine + H2O + O2 => N,N-Dimethylglycine + Formaldehyde + Hydrogen peroxide  (cytosol)
2. Dimethylglycine dehydrogenase
   N,N-Dimethylglycine + H2O + NAD+ <=> Formaldehyde + H+ + NADH + Sarcosine  (cytosol)
Subsystem: Alternate Carbon and Nitrogen source, Amines and Polyamines Metabolism

1. Decaprenyl synthase, EC 2.5.1.91
   Farnesyl diphosphate + 7 Isopentenyl diphosphate => All trans Decaprenyl diphosphate + 7 Diphosphate  (cytosol)
   Genes: CS_bin_1_GM001282
2. Undecaprenyl-diphosphate synthase
   All trans Decaprenyl diphosphate + Isopentenyl diphosphate + H+ => Diphosphate + Undecaprenyl diphosphate  (cytosol)
   Genes: CS_bin_1_GM001282
Subsystem: Polyprenyl Metabolism

1. Fatty acid oxidation (octadecanoate)
   ATP + 9 CoA + 8 FAD + 8 H2O + 8 NAD+ + Octadecanoate (n-C18:0) => 9 Acetyl-CoA + AMP + 8 FADH2 + 8 H+ + 8 NADH + Diphosphate  (cytosol)
Subsystem: Fatty Acid Metabolism

1. Formate dehydrogenase, EC 1.2.1.2
   Formate + NAD+ => CO2 + NADH  (cytosol)
   Genes: CS_bin_1_GM000951
Subsystem: Methane metabolism

1. Ferripyoverdine complex formation  P putida KT2440 specific
   Iron (Fe3+) + Pyoverdine P putida specific <=> Ferrypyoverdine P putida KT2440 specific  (extracellular space)
   Genes: none (spontaneous)
Subsystem: Iron uptake and metabolism

1. Galactose 1 phosphate uridylyltransferase, EC 2.7.7.10, 2.7.7.64
   Alpha-D-Galactose 1-phosphate + H+ + UTP <=> Diphosphate + UDPgalactose  (cytosol)
   Genes: CS_bin_1_GM001220
Subsystem: Galactose metabolism

1. Glycine cleavage complex, EC 2.1.2.10
   S Aminomethyldihydrolipoylprotein CH6NS2X + 5,6,7,8-Tetrahydrofolate => Dihydrolipolprotein H2S2X + 5,10-Methylenetetrahydrofolate + Ammonium  (cytosol)
   Genes: CS_bin_1_GM001509 or CS_bin_1_GM001807
2. MRF
   Reduced ferredoxin + 3 H+ + 5,10-Methylenetetrahydrofolate => 5-Methyltetrahydrofolate + Oxidized ferredoxin  (cytosol)
Subsystem: One carbon pool by folate

1. Glucan hydrolysis by beta-1,4- and beta-1,3 glucosidase
   Beta-1,3/1,4-glucan (Barley, n=4, Glc beta1->3,4 Glc) + 3 H2O => 4 D-Glucose  (cytosol)
   Genes: CS_bin_1_GM002007
2. Glucan hydrolysis by beta-1,4- and beta-1,3 glucosidase
   Beta-1,3/1,4-glucan (Barley, n=6, Glc beta1->3,4 Glc) + 5 H2O => 6 D-Glucose  (cytosol)
   Genes: CS_bin_1_GM002007
Subsystem: Glucan Metabolism

1. Glycerate kinase, EC 2.7.1.31
   ATP + (R)-Glycerate => 3-Phospho-D-glycerate + ADP + H+  (cytosol)
Subsystem: Glyoxylate Metabolism

1. Hydrolysis of glycylycine for uptake
   Glycylglycine + H2O => 2 Glycine  (cytosol)
   Genes: CS_bin_1_GM000814
Subsystem: Alternate Carbon and Nitrogen source, Dipeptide Metabolism

1. Bidirectional [NiFe] Hydrogenase, EC 1.12.1.3, 1.12.1.5
   H+ + NADPH <=> Hydrogen + NADP+  (cytosol)
   Genes: CS_bin_1_GM001207
Subsystem: Hydrogen production

1. Hydroxymethylglutaryl CoA synthase, EC 2.3.3.10
   Acetoacetyl-CoA + Acetyl-CoA + H2O => CoA + H+ + Hydroxymethylglutaryl CoA  (cytosol)
   Genes: CS_bin_1_GM002258
Subsystem: Cholesterol metabolism

1. 3-Mercaptopyruvate:Cyanide Sulfurtransferase
   Mercaptopyruvate + Sulfite => Pyruvate + Thiosulfate  (cytosol)
Subsystem: Sulfite metabolism

1. Isocitrate dehydrogenase (NAD), EC 1.1.1.286, 1.1.1.41
   Isocitrate + NAD+ <=> 2-Oxoglutarate + CO2 + NADH  (cytosol)
   Genes: CS_bin_1_GM001436
Subsystem: Citrate cycle (TCA cycle)

1. B-ketoacyl synthetase (palmitate, n-C16:0), EC 2.3.1.41, 2.3.1.85
   Acetyl-CoA + 20 H+ + 7 Malonyl CoA + 14 NADPH => 7 CO2 + 8 CoA + 6 H2O + Hexadecanoate (n-C16:0) + 14 NADP+  (cytosol)
   Genes: CS_bin_1_GM000369 or (CS_bin_1_GM000369 and CS_bin_1_GM000371 and CS_bin_1_GM000372) or (CS_bin_1_GM000369 and CS_bin_1_GM000371 and CS_bin_1_GM000372 and CS_bin_1_GM001813)
Subsystem: Fatty acid elongation

1. Laminaribiase
   H2O + Laminaribiose => 2 D-Glucose  (cytosol)
   Genes: CS_bin_1_GM002007
Subsystem: Laminarine Metabolism

1. Methyl cis aconitase
   2-Methylcitrate <=> Methylisocitrate  (cytosol)
Subsystem: Carbohydrates and related molecules

1. Myo Inositol 1 phosphate synthase, EC 5.5.1.4
   D-Glucose 6-phosphate => 1D-myo-Inositol 1-phosphate  (cytosol)
   Genes: CS_bin_1_GM001526
2. 1D-myo-inositol-3-phosphate lyase (isomerizing), EC 5.5.1.4
   D-Glucose 6-phosphate <=> 1D-myo-Inositol 3-phosphate  (cytosol)
   Genes: CS_bin_1_GM001526
Subsystem: Inositol phosphate metabolism

1. NADH dehydrogenase (ubiquinone-8 & 3.5 protons), EC 1.6.5.3
   4.5 H+ [cytosol] + NADH [cytosol] + Ubiquinone-8 [cytosol] => 3.5 H+ [extracellular space] + NAD+ [cytosol] + Ubiquinol-8 [cytosol]
   Genes: CS_bin_1_GM001052 and CS_bin_1_GM001573
Subsystem: Oxidoreduction of electron transfer metabolites

1. Ammomnium proton dissociation
   H+ + Ammonia <=> Ammonium  (cytosol)
   Genes: none (spontaneous)
Subsystem: Other

1. Nucleoside-triphosphatase (ATP), EC 3.6.1.15, 3.6.1.3, 3.6.1.5, 3.6.1.8, 3.6.3.1, 3.6.3.10, 3.6.3.11, 3.6.3.12, 3.6.3.14, 3.6.3.15, 3.6.3.16, 3.6.3.17, 3.6.3.18, 3.6.3.19, 3.6.3.2, 3.6.3.20, 3.6.3.21, 3.6.3.22, 3.6.3.23, 3.6.3.24, 3.6.3.25, 3.6.3.26, 3.6.3.27, 3.6.3.28, 3.6.3.29, 3.6.3.3, 3.6.3.30, 3.6.3.31, 3.6.3.32, 3.6.3.33, 3.6.3.34, 3.6.3.35, 3.6.3.36, 3.6.3.37, 3.6.3.38, 3.6.3.39, 3.6.3.4, 3.6.3.40, 3.6.3.41, 3.6.3.42, 3.6.3.43, 3.6.3.44, 3.6.3.46, 3.6.3.47, 3.6.3.48, 3.6.3.49, 3.6.3.5, 3.6.3.50, 3.6.3.51, 3.6.3.52, 3.6.3.53, 3.6.3.54, 3.6.3.6, 3.6.3.7, 3.6.3.8, 3.6.3.9, 3.6.4.1, 3.6.4.10, 3.6.4.11, 3.6.4.12, 3.6.4.13, 3.6.4.2, 3.6.4.3, 3.6.4.4, 3.6.4.5, 3.6.4.6, 3.6.4.7, 3.6.4.8, 3.6.4.9
   ATP + H2O => ADP + H+ + Phosphate  (cytosol)
   Genes: CS_bin_1_GM000040 or CS_bin_1_GM000996
2. ATP maintenance requirement, EC 3.6.1.15, 3.6.1.3, 3.6.1.5
   ATP + H2O => ADP + H+ + Phosphate  (cytosol)
Subsystem: Biomass and maintenance functions

1. OIVD2E
   (S)-3-Methyl-2-oxopentanoate + CoA + 4 H+ + NAD+ => CO2 + 2-methylbutanoyl-CoA + NADH  (cytosol)
2. VOR2bE
   3-Methyl-2-oxobutanoate + CoA + Oxidized ferredoxin => CO2 + Reduced ferredoxin + H+ + Isobutyryl-CoA  (cytosol)
   Genes: CS_bin_1_GM001056
Subsystem: Stickland Reaction

1. PAPSSH, EC 3.6.2.2
   2 H+ + Adenosine 3',5'-bisphosphate + Sulfate <=> H2O + 3'-Phosphoadenylyl sulfate  (cytosol)
Subsystem: Sulfur metabolism

1. Pyruvate dehydrogenase (lipoamide), EC 1.2.4.1
   H+ + Lipoamide + Pyruvate => S-Acetyldihydrolipoamide + CO2  (cytosol)
   Genes: CS_bin_1_GM001141
2. Pyruvate dehydrogenase (dihydrolipoamide) reversible, EC 2.3.1.12, 2.3.1.168
   S-Acetyldihydrolipoamide + CoA <=> Acetyl-CoA + Dihydrolipoamide  (cytosol)
   Genes: CS_bin_1_GM001142
Subsystem: Gluconeogenesis

1. 4'-Phosphopantothenate:L-cysteine ligase, EC 6.3.2.5
   D-4'-Phosphopantothenate + ATP + L-Cysteine => N-((R)-4-Phosphopantothenoyl)-L-cysteine + AMP + H+ + Diphosphate  (cytosol)
   Genes: CS_bin_1_GM000634
Subsystem: CoA Biosynthesis

1. Pseudouridylate synthase
   Alpha-D-Ribose 5-phosphate + Uracil => H2O + Pseudouridine 5 phosphate  (cytosol)
   Genes: CS_bin_1_GM001790
Subsystem: Translation

1. 3R  3 Hydroxyacyl CoANADP oxidoreductase, EC 1.1.1.36
   3-Oxodecanoyl-CoA + H+ + NADPH <=> (R)-Hydroxydecanoyl-CoA + NADP+  (cytosol)
2. 3 hydroxyacyl Coa dehydratase   3R  3 hydroxydecanoyl CoA
   (R)-Hydroxydecanoyl-CoA <=> Trans-Dec-2-enoyl-CoA + H2O  (cytosol)
Subsystem: PHAs Metabolism

1. Ferredoxin-sulfite reductase, EC 1.8.7.1
   6 Reduced ferredoxin + 8 H+ + Sulfite => 6 Oxidized ferredoxin + 3 H2O + Hydrogen sulfide  (cytosol)
Subsystem: Sulfur Cysteine and methionine metabolism

1. Tryptophan transaminase, EC 2.6.1.27
   2-Oxoglutarate + L-Tryptophan <=> L-Glutamate + Indolepyruvate  (cytosol)
   Genes: CS_bin_1_GM000257
Subsystem: Tryptophan metabolism

1. UDP-N-acetylglucosamine diphosphorylase
   N-Acetyl-D-glucosamine 1-phosphate + UTP + H+ => Diphosphate + UDP-N-acetyl-D-glucosamine  (cytosol)
   Genes: CS_bin_1_GM001772
2. UDP-N-acetylglucosamine 1-carboxyvinyltransferase
   Phosphoenolpyruvate + UDP-N-acetyl-D-glucosamine => Phosphate + UDP-N-acetyl-3-O-(1-carboxyvinyl)-D-glucosamine  (cytosol)
   Genes: CS_bin_1_GM000614
Subsystem: Cell Wall/Membrane/Envelope Metabolism

1. UAGHD
   H+ + NADH + UDP-N-acetyl-3-O-(1-carboxyvinyl)-D-glucosamine => NAD+ + UDP-N-acetylmuramate  (cytosol)
   Genes: CS_bin_1_GM000418
Subsystem: Amino sugar and nucleotide sugar metabolism

1. Exo-xylosidase
   2 H2O + Xylotriose <=> 3 D-Xylose  (cytosol)
   Genes: CS_bin_1_GM002007
2. Exo-xylosidase
   H2O + Xylobiose <=> 2 D-Xylose  (cytosol)
   Genes: CS_bin_1_GM002007
Subsystem: Xylan Metabolism